KBase model GCF_000012305.1: Glycerolipid metabolism
Organism: Psychrobacter arcticus 273-4
3 reactions and 6 genes.
The model file names no subsystems; reactions are grouped by the subsystem or pathway that their identifiers have in BiGG, VMH, KEGG or MetaCyc, so a group may be only a fragment of its pathway.

reaction | equation | compartment | EC | gene rule | PMID
rxn00615_c0: ATP:glycerol 3-phosphotransferase | ATP + Glycerol <-> ADP + H+ + Glycerol-3-phosphate | cytosol | 2.7.1.30 | PSYC_RS06905 | -
rxn00763_c0: Glycerol:NAD+ oxidoreductase | NAD + Glycerol <-> NADH + H+ + D-Glyceraldehyde | cytosol | 1.1.1.-, 1.1.1.1, 1.1.1.21 | PSYC_RS05445 and PSYC_RS04440 | -
rxn01286_c0: D-Glyceraldehyde:NAD+ oxidoreductase | H2O + NAD + D-Glyceraldehyde -> NADH + 2 H+ + Glycerate | cytosol | 1.2.1.3 | PSYC_RS06710 and PSYC_RS07000 and PSYC_RS08365 | -